Lipopolysaccharide biosynthesis in Belliella baltica (strain DSM 15883 / CIP 108006 / LMG 21964 / BA134)
Subsystem of Path2Models BMID000000142667, a genome-scale metabolic model of Belliella baltica (strain DSM 15883 / CIP 108006 / LMG 21964 / BA134). It holds 12 reactions and 11 genes.
The model assigns no subsystems; reactions are grouped by the KEGG pathway of their KEGG reaction, so a group may be only a fragment of its pathway. Arrows are two-way because the pipeline did not curate directions.

1. R05146 (MNXR37169_i), EC 2.3.1.-
   (KDO)2-(lauroyl)-lipid IVA + holo-[acyl-carrier protein] <=> a dodecanoyl-[acp] + (KDO)2-lipid IVA  (intracellular)
   Genes: Belba_0438

2. CMP-3-deoxy-D-manno-oct-2-ulosonate:(KDO)-lipid IVA 3-deoxy-D-manno-oct-2-ulosonate transferase (MNXR3620_i), EC 2.4.99.13
   H(+) + CMP + (KDO)2-lipid IVA <=> (KDO)-lipid IVA + CMP-3-deoxy-D-manno-octulosonate  (intracellular)
   Genes: Belba_1597

3. CTP:3-deoxy-D-manno-octulosonate cytidylyltransferase (MNXR3174_i), EC 2.7.7.38
   H(+) + diphosphate(3-) + CMP-3-deoxy-D-manno-octulosonate <=> CTP(3-) + 3-deoxy-D-manno-octulosonate  (intracellular)
   Genes: Belba_3367

4. 3-Deoxy-D-manno-octulosonate-8-phosphate 8-phosphohydrolase (MNXR3175_i), EC 3.1.3.45
   phosphate + 3-deoxy-D-manno-octulosonate <=> 8-phosphonato-3-deoxy-D-manno-oct-2-ulosonate(3-) + H2O  (intracellular)
   Genes: Belba_0201

5. phosphoenolpyruvate:D-arabinose-5-phosphate C-(1-carboxyvinyl)transferase (phosphate-hydrolysing, 2-carboxy-2-oxoethyl-forming) (MNXR3176_i), EC 2.5.1.55, 4.1.2.16
   D-arabinose 5-phosphate + H2O + phosphoenolpyruvate <=> 8-phosphonato-3-deoxy-D-manno-oct-2-ulosonate(3-) + phosphate  (intracellular)
   Genes: Belba_0200

6. CMP-3-deoxy-D-manno-oct-2-ulosonate:lipid IVA 3-deoxy-D-manno-oct-2-ulosonate transferase (MNXR3619_i), EC 2.4.99.12
   H(+) + (KDO)-lipid IVA + CMP <=> lipid IVA(4-) + CMP-3-deoxy-D-manno-octulosonate  (intracellular)
   Genes: Belba_1597

7. ATP:2,3,2',3'-tetrakis(3-hydroxytetradecanoyl)-D-glucosaminyl-beta-D-1,6-glucosaminyl-alpha-phosphate 4-O'-phosphotransferase (MNXR5010_i), EC 2.7.1.130
   H(+) + lipid IVA(4-) + ADP <=> lipid A disaccharide + ATP  (intracellular)
   Genes: Belba_2250

8. UDP-2,3-bis(3-hydroxytetradecanoyl)glucosamine:2,3-bis-(3-hydroxytetradecanoyl)-alpha-D-glucosaminyl-1-phosphate 2,3-bis(3-hydroxytetradecanoyl)-glucosaminyltransferase (MNXR55674_i), EC 2.4.1.182
   H(+) + lipid A disaccharide + UDP <=> UDP-2,3-bis(3-hydroxytetradecanoyl)-D-glucosamine(2-) + lipid X(2-)  (intracellular)
   Genes: Belba_1931

9. UDP-2,3-bis[(3R)-3-hydroxymyristoyl]-alpha-D-glucosamine 2,3-bis[(3R)-3-hydroxymyristoyl]-beta-D-glucosaminyl 1-phosphate phosphohydrolase (MNXR5314_i), EC 3.6.1.54
   2 H(+) + lipid X(2-) + UMP(2-) <=> UDP-2,3-bis(3-hydroxytetradecanoyl)-D-glucosamine(2-) + H2O  (intracellular)
   Genes: Belba_3684

10. (3R)-3-hydroxymyristoyl-[acyl-carrier protein]:UDP-3-O-[(3R)-3-hydroxymyristoyl]-alpha-D-glucosamine N-acetyltransferase (MNXR36061_i), EC 2.3.1.191
   UDP-2,3-bis(3-hydroxytetradecanoyl)-D-glucosamine(2-) + holo-[acyl-carrier protein] <=> (3R)-3-Hydroxytetradecanoyl-[acyl-carrier protein] + UDP-3-O-[(3R)-3-hydroxytetradecanoyl]-D-glucosamine(1-)  (intracellular)
   Genes: Belba_3717

11. (R)-3-Hydroxytetradecanoly-[acyl-carrier-protein]:UDP-N-acetyl-glucosamine 3-O-(3-hydroxytetradecanoyl)transferase (MNXR36064_i), EC 2.3.1.129
   UDP-3-O-[(3R)-3-hydroxytetradecanoyl]-N-acetyl-alpha-D-glucosamine + holo-[acyl-carrier protein] <=> (3R)-3-Hydroxytetradecanoyl-[acyl-carrier protein] + UDP-N-acetyl-alpha-D-glucosamine(2-)  (intracellular)
   Genes: Belba_3719

12. UDP-3-O-[(3R)-3-hydroxymyristoyl]-N-acetylglucosamine amidohydrolase (MNXR56025_i), EC 3.5.1.108
   H2O + UDP-3-O-[(3R)-3-hydroxytetradecanoyl]-N-acetyl-alpha-D-glucosamine <=> UDP-3-O-[(3R)-3-hydroxytetradecanoyl]-D-glucosamine(1-) + acetate  (intracellular)
   Genes: Belba_3718